ABC transporters - Streptococcus pneumoniae Hungary19A 6 (serotype 19A)
KEGG pathway spv02010
Organism: Streptococcus pneumoniae Hungary19A 6 (serotype 19A) (Prokaryotes > Bacteria > Bacilli > Streptococcus)
Projected from a reference pathway through KEGG orthologs, so not all of it need apply to this organism.
Class: Environmental Information Processing > Membrane transport

## Interactions and regulation (reference wiring, genes placed by orthology)
* Key: -> activation, -| inhibition, => induced expression, =| repressed expression, --- binding, -+- dissociation, ..> indirect effect, -/- lost interaction, ... state change.
* Orthophosphate is linked to the complex of pstB1/pstB2/pstB3 + pstA1/pstA2 + pstC1/pstC2 + SPH_1531 [pstS]/SPH_2271 [pstS] (relation type not given)
* L-Glutamine is linked to the complex of SPH_1357 [glnQ] + SPH_1356 [glnH] (relation type not given)
* L-Aspartate/L-Glutamate/L-Glutamine is linked to the complex of SPH_0703 [peb1A] + SPH_0701 [peb1B]/SPH_0702 [peb1B] + SPH_0704 [peb1C] (relation type not given)
* Spermidine/Putrescine is linked to the complex of SPH_1519 [potA] + SPH_1518 [potB] + SPH_1517 [potC] + SPH_1516 [potD] (relation type not given)
* Fe3+ is linked to the complex of SPH_0356 [afuC]/SPH_1945 [afuC]/SPH_2073 [afuC] + SPH_1944 [afuB]/SPH_2074 [afuB] + SPH_1946 [afuA]/SPH_2072 [afuA] (relation type not given)
* L-Cystine is linked to the complex of SPH_1576 [tcyC] + SPH_1577 [tcyB] + SPH_0260 [tcyA] (relation type not given)
* L-Arginine/L-Lysine/L-Histidine is linked to the complex of SPH_1525 [artP] + SPH_0922 [artQ] + SPH_0923 [artR] (relation type not given)
* Maltose/Maltodextrin is linked to SPH_1694 [msmX] (relation type not given)
* Betaine/Choline/L-Proline is linked to the complex of SPH_1978 [opuA] + SPH_1977 [opuC] (relation type not given)
* Galactose oligosaccharide/Cyclomaltodextrin/Maltodextrin is linked to the complex of SPH_1694 [msmX] + SPH_2299 [ganQ] + SPH_2298 [ganP] + SPH_2297 [cycB] (relation type not given)
* L-Lysine is linked to the complex of SPH_0559 [lysY] + SPH_0560 [lysX1] (relation type not given)
* L-Valine/L-Leucine/L-Isoleucine is linked to the complex of SPH_0854 [livF] + SPH_0853 [livG] + SPH_0852 [livM] + SPH_0851 [livH] + SPH_0850 [livK] (relation type not given)
* Bacitracin is linked to the complex of SPH_1019 [braD] + SPH_1020 [braE] (relation type not given)
* Melibiose/Raffinose/Isomaltotriose is linked to the complex of SPH_1694 [msmX] + SPH_2012 [msmG] + SPH_2013 [msmF] + SPH_2014 [msmE] (relation type not given)
* Mannitol/D-Sorbitol is linked to SPH_1694 [msmX] (relation type not given)
* D-Methionine is linked to the complex of SPH_0263 [metN] + SPH_0264 [metI] + SPH_0261 [metQ] (relation type not given)
* Sucrose/Maltose/alpha,alpha-Trehalose is linked to SPH_1694 [msmX] (relation type not given)
* Aldotetraouronic acid is linked to the complex of SPH_0192 [lplC]/SPH_0826 [lplC] + SPH_0191 [lplB]/SPH_0825 [lplB] + SPH_0193 [lplA]/SPH_0828 [lplA] (relation type not given)
* Oligopeptide is linked to the complex of SPH_2005 [oppF] + SPH_2006 [oppD] + SPH_2007 [oppC] + SPH_2008 [oppB] + SPH_0474 [oppA]/SPH_1641 [oppA]/SPH_2009 [oppA] (relation type not given)
* Cellobiose is linked to SPH_1694 [msmX] (relation type not given)
* alpha-1,5-L-Arabinobiose/alpha-1,5-L-Arabinotriose/alpha-1,5-L-Arabinotetraose is linked to SPH_1694 [msmX] (relation type not given)
* Chitobiose is linked to SPH_1694 [msmX] (relation type not given)
* Coelichelin/Fe-enterobactin is linked to the complex of SPH_1134 [fagD] + SPH_1135 [fepD] + SPH_1137 [fepC] + SPH_1136 [fepG] (relation type not given)
* D-Glucose/D-Mannose is linked to SPH_1694 [msmX] (relation type not given)
* Adenosine/Inosine/Uridine is linked to the complex of SPH_0944 [bmpA] + SPH_0947 [nupC] + SPH_0945 [nupA] + SPH_0946 [nupB] (relation type not given)
* Zinc cation is linked to the complex of SPH_2366 [znuC] + SPH_2365 [znuB] + SPH_1103 [znuA]/SPH_2364 [znuA] (relation type not given)
* Manganese/Zinc cation is linked to the complex of SPH_1757 [psaB] + SPH_1758 [psaC] + SPH_1759 [psaA] (relation type not given)
* Biotin is linked to SPH_0882 [bioY] (relation type not given)
* Biotin is linked to the complex of SPH_0597 [ecfT]/SPH_0808 [ecfT]/SPH_2414 [ecfT] + SPH_2416 [ecfA1] + SPH_0882 [bioY] (relation type not given)

## Genes
* SPH_1946: ABC transporter, substrate-binding protein [K02012]
* SPH_2072: ABC transporter, substrate-binding protein [K02012]
* SPH_1944: binding-protein-dependent transport systems inner membrane component [K02011]
* SPH_2074: binding-protein-dependent transport systems inner membrane component [K02011]
* SPH_0356: lactose transport ATP-binding protein LacK [K02010; EC 7.2.2.7]
* SPH_1945: spermidine/putrescine import ATP-binding protein PotA [K02010; EC 7.2.2.7]
* SPH_2073: spermidine/putrescine ABC transporter ATP-binding subunit [K02010; EC 7.2.2.7]
* SPH_1516: ABC transporter substrate-binding protein - spermidine/putrescine transport [K11069]
* SPH_1517: spermidine/putrescine ABC transporter, permease protein [K11070]
* SPH_1518: ABC transporter membrane-spanning permease - spermidine/putrescine transport [K11071]
* SPH_1519: spermidine/putrescine import ATP-binding protein PotA [K11072; EC 7.6.2.11]
* SPH_1977: choline transporter [K05845, K05846]
* SPH_1978: choline transport ATP-binding protein opuBA [K05847; EC 7.6.2.9]
* SPH_1694: multiple sugar-binding transport ATP-binding protein MsmK [K10112; EC 7.5.2.-]
* SPH_2297: maltose/maltodextrin-binding protein [K15770]
* SPH_2298: maltodextrin transport system permease protein MalC [K15771]
* SPH_2299: ABC transporter membrane-spanning permease - maltose/maltodextrin [K15772]
* SPH_2014: sugar ABC transporter, sugar-binding protein [K10117]
* SPH_2013: sugar ABC transporter, permease protein [K10118]
* SPH_2012: sugar ABC transporter, permease protein [K10119]
* SPH_0193: ABC transporter, substrate-binding protein [K17318]
* SPH_0828: bacterial extracellular solute-binding protein [K17318]
* SPH_0191: ABC transporter membrane-spanning permease - sugar transport [K17319]
* SPH_0825: protein LplB [K17319]
* SPH_0192: protein LplC [K17320]
* SPH_0826: protein LplC [K17320]
* SPH_0944: lipoprotein [K07335]
* SPH_0946: ABC transporter membrane-spanning permease - ribose/galactose transport [K23535]
* SPH_0947: ABC transporter membrane-spanning permease - ribose/galactose transport [K23536]
* SPH_0945: ribose import ATP-binding protein RbsA [K23537]
* SPH_1531: phosphate-binding protein PstS 1 (PBP 1) [K02040]
* SPH_2271: ABC transporter substrate-binding protein - phosphate transport [K02040]
* pstC1 (SPH_1530): phosphate ABC transporter, permease protein PstC [K02037]
* pstC2 (SPH_2272): phosphate ABC transporter, permease protein PstC [K02037]
* pstA1 (SPH_1529): phosphate ABC transporter, permease protein PstA [K02038]
* pstA2 (SPH_2273): phosphate ABC transporter, permease protein PstA [K02038]
* pstB1 (SPH_1527): phosphate ABC transporter, ATP-binding protein [K02036; EC 7.3.2.1]
* pstB2 (SPH_1528): phosphate ABC transporter, ATP-binding protein [K02036; EC 7.3.2.1]
* pstB3 (SPH_2274): phosphate ABC transporter, ATP-binding protein [K02036; EC 7.3.2.1]
* SPH_1356: amino acid ABC transporter, amino acid-binding protein/permease protein [K10036, K10037]
* SPH_1357: glutamine transport ATP-binding protein GlnQ [K10038; EC 7.4.2.1]
* SPH_0703: ABC transporter substrate-binding protein - glutamine transport/Major cell binding factor [K10039]
* SPH_0701: ABC transporter membrane-spanning permease - glutamine transport [K10040]
* SPH_0702: ABC transporter membrane-spanning permease - glutamine transport [K10040]
* SPH_0704: glutamine transport ATP-binding protein GlnQ [K10041; EC 7.4.2.1]
* SPH_0260: ABC transporter substrate-binding protein - amino acid transport [K02424]
* SPH_1577: ABC transporter membrane-spanning permease - aspartate/glutamate transport [K10009]
* SPH_1576: L-cystine import ATP-binding protein TcyN [K10010; EC 7.4.2.1]
* SPH_1525: amino acid ABC transporter, amino acid-binding protein [K23059]
* SPH_0922: amino acid ABC transporter, permease protein [K17077]
* SPH_0923: glutamine transport ATP-binding protein GlnQ [K23060; EC 7.4.2.1]
* SPH_0560: amino acid ABC transporter, amino acid-binding protein/permease protein [K17073]
* SPH_0559: L-cystine import ATP-binding protein TcyN [K17076]
* SPH_0850: ABC transporter substrate-binding protein - branched chain amino acid transport [K01999]
* SPH_0851: high-affinity branched-chain amino acid transport system permeaseprotein LivH (LIV-I protein H) [K01997]
* SPH_0852: ABC transporter membrane-spanning permease - branched chain amino acid transport [K01998]
* SPH_0853: high-affinity branched-chain amino acid transport ATP-binding proteinlivG (LIV-I protein G) [K01995]
* SPH_0854: high-affinity branched-chain amino acid transport ATP-binding proteinlivF (LIV-I protein F) [K01996]
* SPH_0261: lipoprotein [K02073]
* SPH_0264: ABC transporter permease protein [K02072]
* SPH_0263: methionine import ATP-binding protein MetN [K02071]
* SPH_0474: oligopeptide binding protein [K15580]
* SPH_1641: oligopeptide binding lipoprotein [K15580]
* SPH_2009: AmiA protein [K15580]
* SPH_2008: oligopeptide transport system permease protein AmiC [K15581]
* SPH_2007: oligopeptide transport system permease protein AmiD [K15582]
* SPH_2006: oligopeptide transport ATP-binding protein OppD [K15583]
* SPH_2005: oligopeptide transport ATP-binding protein AmiF [K10823]
* SPH_1134: ABC transporter substrate-binding protein - iron transport [K25286]
* SPH_1135: iron-compound ABC transporter, permease protein [K23186]
* SPH_1136: ABC transporter membrane-spanning permease - iron transport [K23187]
* SPH_1137: ferric enterobactin transport ATP-binding protein FepC [K23188; EC 7.2.2.17, 7.2.2.-]
* SPH_1103: zinc-binding lipoprotein AdcA [K09815]
* SPH_2364: zinc-binding lipoprotein AdcA [K09815]
* SPH_2365: ABC transporter membrane-spanning permease - Zinc [K09816]
* SPH_2366: zinc transport system ATP-binding protein AdcC [K09817; EC 7.2.2.20]
* SPH_1759: manganese ABC transporter substrate-binding lipoprotein (Adhesin B) (Saliva-binding protein) [K19971]
* SPH_1758: manganese transport system membrane protein MntB [K19972]
* SPH_1757: manganese transport system ATP-binding protein MntA [K10830; EC 7.2.2.5]
* SPH_0882: biotin synthase [K03523]
* SPH_0597: cobalt transport family protein [K16785]
* SPH_0808: conserved hypothetical protein [K16785]
* SPH_2414: ABC transporter permease protein [K16785]
* SPH_2416: cobalt import ATP-binding protein CbiO 2 [K16786; EC 7.-.-.-]
* SPH_1020: ABC-type antimicrobial peptide transport system, permease component [K19084]
* SPH_1019: bacitracin export ATP-binding protein BceA [K19083]
* SPH_0858: cell division ABC transporter, permease protein FtsX [K09811]
* ftsE (SPH_0857): cell division ATP-binding protein FtsE [K09812]
* SPH_1955: ABC transporter, ATP-binding protein [K18889]
* SPH_1954: ABC transporter, ATP-binding protein [K18890]
* SPH_2263: ABC transporter, ATP-binding/permease protein [K18891]
* SPH_2260: ABC transporter, ATP-binding/permease protein [K18892]
* SPH_1489: ABC transporter, ATP-binding/permease protein [K18887]
* SPH_1488: ABC transporter, ATP-binding/permease protein [K18888]
* SPH_0148: transport/processing ATP-binding protein ComA [K12292; EC 3.4.22.-]
* SPH_0636: transport/processing ATP-binding protein ComA [K20344]
